Glycolysis / Gluconeogenesis - Mycobacterium tuberculosis RGTB327
KEGG pathway mtg00010
Organism: Mycobacterium tuberculosis RGTB327 (Prokaryotes > Bacteria > Actinomycetota > Mycobacterium)
The steps and any description are KEGG's general ones. This genome's genes are matched to them by orthology.
Class: Metabolism > Carbohydrate metabolism

## Pyruvate oxidation, pyruvate => acetyl-CoA (module M00307, complete in this genome)
1. Pyruvate + Thiamin diphosphate => 2-(alpha-Hydroxyethyl)thiamine diphosphate. Pyruvate + Thiamin diphosphate <=> 2-(alpha-Hydroxyethyl)thiamine diphosphate + CO2 (R00014, EC 1.2.4.1). Catalysed by pyruvate dehydrogenase E1 component: aceE (MRGA327_13835).
2. 2-(alpha-Hydroxyethyl)thiamine diphosphate + Enzyme N6-(lipoyl)lysine <=> [Dihydrolipoyllysine-residue acetyltransferase] S-acetyldihydrolipoyllysine + Thiamin diphosphate (R03270, EC 1.2.4.1). Catalysed by pyruvate dehydrogenase E1 component: aceE.
3. [Dihydrolipoyllysine-residue acetyltransferase] S-acetyldihydrolipoyllysine <=> Acetyl-CoA + Enzyme N6-(dihydrolipoyl)lysine. Acetyl-CoA + Enzyme N6-(dihydrolipoyl)lysine <=> CoA + [Dihydrolipoyllysine-residue acetyltransferase] S-acetyldihydrolipoyllysine (R02569, EC 2.3.1.12). Catalysed by pyruvate dehydrogenase E2 component (dihydrolipoyllysine-residue acetyltransferase): MRGA327_13665.
  Alternative to steps 1-3: Pyruvate => Acetyl-CoA. Pyruvate + CoA + NAD+ <=> Acetyl-CoA + CO2 + NADH + H+ (R00209, EC 1.2.1.104). Catalysed by pyruvate dehydrogenase E1 component: aceE; dihydrolipoyl dehydrogenase: MRGA327_02925; pyruvate dehydrogenase E2 component (dihydrolipoyllysine-residue acetyltransferase): MRGA327_13665. Alternatively: 2 Reduced ferredoxin + Acetyl-CoA + CO2 + 2 H+ <=> 2 Oxidized ferredoxin + Pyruvate + CoA (R01196, EC 1.2.7.11). Catalysed by 2-oxoglutarate/2-oxoacid ferredoxin oxidoreductase subunit alpha: MRGA327_15140; 2-oxoglutarate/2-oxoacid ferredoxin oxidoreductase subunit beta: MRGA327_15135.
4. Enzyme N6-(dihydrolipoyl)lysine <=> Enzyme N6-(lipoyl)lysine. Enzyme N6-(dihydrolipoyl)lysine + NAD+ <=> Enzyme N6-(lipoyl)lysine + NADH + H+ (R07618, EC 1.8.1.4). Catalysed by dihydrolipoyl dehydrogenase: MRGA327_02925.

## Glycolysis (Embden-Meyerhof pathway), glucose => pyruvate (module M00001, partly present)
1. alpha-D-Glucose => alpha-D-Glucose 6-phosphate. ATP + alpha-D-Glucose <=> ADP + alpha-D-Glucose 6-phosphate (R01786, EC 2.7.1.2). Catalysed by glucokinase: MRGA327_04065. Alternatively: Polyphosphate + alpha-D-Glucose <=> Polyphosphate + alpha-D-Glucose 6-phosphate (R02189, EC 2.7.1.63). Catalysed by polyphosphate glucokinase: MRGA327_16575.
2. alpha-D-Glucose 6-phosphate <=> D-Fructose 6-phosphate. Reaction R13199. No gene is listed for this step.
3. D-Fructose 6-phosphate => D-Fructose 1,6-bisphosphate. ATP + D-Fructose 6-phosphate <=> ADP + D-Fructose 1,6-bisphosphate (R00756, EC 2.7.1.11). Catalysed by 6-phosphofructokinase 2: MRGA327_12490; ATP-dependent phosphofructokinase / diphosphate-dependent phosphofructokinase: MRGA327_18510.
4. D-Fructose 1,6-bisphosphate <=> Glycerone phosphate + D-Glyceraldehyde 3-phosphate (R01068, EC 4.1.2.13). Catalysed by fructose-bisphosphate aldolase, class II: MRGA327_02300.
5. Glycerone phosphate <=> D-Glyceraldehyde 3-phosphate. Reaction R01015. No gene is listed for this step.
6. D-Glyceraldehyde 3-phosphate <=> 3-Phospho-D-glyceroyl phosphate. D-Glyceraldehyde 3-phosphate + Orthophosphate + NAD+ <=> 3-Phospho-D-glyceroyl phosphate + NADH + H+ (R01061, EC 1.2.1.12). Catalysed by glyceraldehyde 3-phosphate dehydrogenase (phosphorylating): MRGA327_08970.
7. 3-Phospho-D-glyceroyl phosphate <=> 3-Phospho-D-glycerate. Reaction R01512. No gene is listed for this step.
8. 3-Phospho-D-glycerate <=> 2-Phospho-D-glycerate. 2-Phospho-D-glycerate <=> 3-Phospho-D-glycerate (R01518, EC 5.4.2.11). Catalysed by 2,3-bisphosphoglycerate-dependent phosphoglycerate mutase: gpmA (MRGA327_03090).
9. 2-Phospho-D-glycerate <=> Phosphoenolpyruvate. 2-Phospho-D-glycerate <=> Phosphoenolpyruvate + H2O (R00658, EC 4.2.1.11). Catalysed by enolase 1/2/3: eno (MRGA327_06415).
10. Phosphoenolpyruvate => Pyruvate. ATP + Pyruvate <=> ADP + Phosphoenolpyruvate (R00200, EC 2.7.1.40). Catalysed by pyruvate kinase: MRGA327_10035.

## Gluconeogenesis, oxaloacetate => fructose-6P (module M00003, partly present)
1. Oxaloacetate => Phosphoenolpyruvate. GTP + Oxaloacetate <=> GDP + Phosphoenolpyruvate + CO2 (R00431, EC 4.1.1.32). Catalysed by phosphoenolpyruvate carboxykinase (GTP): MRGA327_01335. Alternatively: ITP + Oxaloacetate <=> IDP + Phosphoenolpyruvate + CO2 (R00726, EC 4.1.1.32). Catalysed by phosphoenolpyruvate carboxykinase (GTP): MRGA327_01335.
2. Phosphoenolpyruvate <=> 2-Phospho-D-glycerate. Reaction R00658 (eno), as in step 9 of module M00001.
3. 2-Phospho-D-glycerate <=> 3-Phospho-D-glycerate. Reaction R01518 (gpmA), as in step 8 of module M00001.
4. 3-Phospho-D-glycerate <=> 3-Phospho-D-glyceroyl phosphate. Reaction R01512. No gene is listed for this step.
5. 3-Phospho-D-glyceroyl phosphate <=> D-Glyceraldehyde 3-phosphate. Reaction R01061 (MRGA327_08970), as in step 6 of module M00001.
6. D-Glyceraldehyde 3-phosphate <=> Glycerone phosphate. Reaction R01015. No gene is listed for this step.
7. Glycerone phosphate + D-Glyceraldehyde 3-phosphate <=> D-Fructose 1,6-bisphosphate. Reaction R01068 (MRGA327_02300), as in step 4 of module M00001.
8. D-Fructose 1,6-bisphosphate => D-Fructose 6-phosphate. D-Fructose 1,6-bisphosphate + H2O <=> D-Fructose 6-phosphate + Orthophosphate (R00762, EC 3.1.3.11). Catalysed by fructose-bisphosphatase: MRGA327_19770.

## Further reactions
  beta-D-Glucose => beta-D-Glucose 6-phosphate. ATP + beta-D-Glucose <=> ADP + beta-D-Glucose 6-phosphate (R01600, EC 2.7.1.2). Catalysed by glucokinase: MRGA327_04065.
  beta-D-Glucose => beta-D-Glucose 6-phosphate. Polyphosphate + beta-D-Glucose <=> Polyphosphate + beta-D-Glucose 6-phosphate (R02187, EC 2.7.1.63). Catalysed by polyphosphate glucokinase: MRGA327_16575.
  D-Fructose 6-phosphate <=> D-Fructose 1,6-bisphosphate. Diphosphate + D-Fructose 6-phosphate <=> Orthophosphate + D-Fructose 1,6-bisphosphate (R00764, EC 2.7.1.90). Catalysed by ATP-dependent phosphofructokinase / diphosphate-dependent phosphofructokinase: MRGA327_18510.
  Pyruvate <=> Phosphoenolpyruvate. ATP + Pyruvate + Orthophosphate <=> AMP + Phosphoenolpyruvate + Diphosphate (R00206, EC 2.7.9.1). Catalysed by pyruvate, orthophosphate dikinase: MRGA327_07040.
  Acetate => Acetyl-CoA. ATP + Acetate + CoA <=> AMP + Diphosphate + Acetyl-CoA (R00235, EC 6.2.1.1). Catalysed by acetyl-CoA synthetase: MRGA327_22575.
  Acetaldehyde <=> Acetate. Acetaldehyde + NAD+ + H2O <=> Acetate + NADH + H+ (R00710, EC 1.2.1.3). Catalysed by aldehyde dehydrogenase (NAD+): MRGA327_00935, MRGA327_01410, MRGA327_04780.
  Acetaldehyde <=> Acetate. Acetaldehyde + NADP+ + H2O <=> Acetate + NADPH + H+ (R00711, EC 1.2.1.-). Catalysed by aldehyde dehydrogenase: MRGA327_02905.
  Ethanol <=> Acetaldehyde. Ethanol + NADP+ <=> Acetaldehyde + NADPH + H+ (R00746, EC 1.1.1.2). Catalysed by alcohol dehydrogenase (NADP+): MRGA327_18710.
  Ethanol <=> Acetaldehyde. Ethanol + NAD+ <=> Acetaldehyde + NADH + H+ (R00754, EC 1.1.1.1). Catalysed by S-(hydroxymethyl)glutathione dehydrogenase / alcohol dehydrogenase: MRGA327_04740; alcohol dehydrogenase, propanol-preferring: MRGA327_11505.
  D-Glucose 1-phosphate <=> alpha-D-Glucose 6-phosphate (R00959, EC 5.4.2.2). Catalysed by phosphoglucomutase: MRGA327_18865.

## Modules complete in this genome
  Pyruvate oxidation, pyruvate => acetyl-CoA (M00307)
